Lreu_draft_3_refined_3 (Lactobacillus_reuteri_MM41A_GEM): Methylglyoxal Metabolism
Organism: Limosilactobacillus reuteri
3 reactions and 7 genes.
The model file names no subsystems; reactions are grouped by the subsystem or pathway that their identifiers have in BiGG, VMH, KEGG or MetaCyc, so a group may be only a fragment of its pathway.

- Dihydroxyacetone phosphate → Methylglyoxal + Phosphate in the cytosol. Methylglyoxal synthase (EC 4.2.3.3), encoded by b0963.
- H+ + Methylglyoxal + NADPH → Acetol cytosol + NADP+ in the cytosol. Aldose reductase (methylglyoxal) (EC 1.1.1.-), encoded by (MBLCLPDI_01445 or MBLCLPDI_02063 or b0207_missing or b3001_missing) or MBLCLPDI_02000.
- H+ + Methylglyoxal + NADH → Acetol cytosol + NAD+ in the cytosol. Aldose reductase (methylglyoxal) (nadh), encoded by MBLCLPDI_01390.

Genes: MBLCLPDI_01445, MBLCLPDI_02063, b0207_missing, b3001_missing, MBLCLPDI_02000, MBLCLPDI_01390, b0963